AGORA2 Enterococcus faecalis YI6 1: Glutamate metabolism
Organism: Enterococcus faecalis YI6 1
7 reactions and 8 genes.

1. glutamate racemase (GLUR), EC 5.1.1.3
   D-Glutamate <=> L-glutamate  (cytosol)
   Genes: 1158667.3.1096.peg

2. L-Alanine Transaminase (ALATA_L), EC 2.6.1.2
   2-Oxoglutarate + L-alanine <=> L-glutamate + Pyruvate  (cytosol)
   Genes: 1158667.3.1282.peg

3. Glutamine Synthetase (GLNS), EC 6.3.1.2
   ATP + L-glutamate + Ammonium => ADP + L-glutamine + H+ + phosphate  (cytosol)
   Genes: 1158667.3.1883_18.peg

4. L-Glutamate:NADP+ oxidoreductase (transaminating) (GLUOX), EC 1.4.1.13
   2 L-glutamate + NADP+ <=> 2-Oxoglutarate + L-glutamine + H+ + NADPH  (cytosol)
   Genes: unknown gene and (UMS_RS06645 or UMS_RS06545)

5. glutamate dehydrogenase (NADP) (GLUDy), EC 1.4.1.4
   L-glutamate + H2O + NADP+ <=> 2-Oxoglutarate + H+ + NADPH + Ammonium  (cytosol)
   Genes: 1158667.3.1372_8.peg

6. glutamate synthase (NADH2) (GLUSx), EC 1.4.1.13
   2-Oxoglutarate + L-glutamine + H+ + NADH => 2 L-glutamate + NAD+  (cytosol)
   Genes: 1158667.3.597_2.peg or 1158667.3.618_2.peg

7. 1-pyrroline-5-carboxylate dehydrogenase (P5CD), EC 1.5.1.12
   1-Pyrroline-5-carboxylate + 2 H2O + NAD+ => L-glutamate + H+ + NADH  (cytosol)